Galactose metabolism in an organism or community that the file does not name
Subsystem of Aliivibrio_sp_A26_bc70_testmultiplegenomes (TheMEMOLab/SalmonMicrobialGenomeAtlas_SMGA), a genome-scale metabolic model of an organism or community that the file does not name. It holds 11 reactions and 15 genes.
The model file names no subsystems; reactions are grouped by the subsystem or pathway that their identifiers have in BiGG, VMH, KEGG or MetaCyc, so a group may be only a fragment of its pathway.

reaction | equation | compartment | EC | gene rule | PMID
R_rxn00214: UDP glucose 4 epimerase | UDPglucose <-> UDPgalactose | cytosol | 5.1.3.2 | Aliivibrio_sp._A26_bc70__testmultiplegenomes.RAST.CDS.2695 or Aliivibrio_sp._A26_bc70__testmultiplegenomes.RAST.CDS.2700 or Aliivibrio_sp._A26_bc70__testmultiplegenomes.RAST.CDS.3148 or Aliivibrio_sp._A26_bc70__testmultiplegenomes.RAST.CDS.2880 | -
R_rxn00701: UDP glucose alpha D galactose 1 phosphate uridylyltransferase | UDPglucose + Alpha-D-Galactose 1-phosphate <-> D-Glucose 1-phosphate + UDPgalactose | cytosol | 2.7.7.12 | Aliivibrio_sp._A26_bc70__testmultiplegenomes.RAST.CDS.2861 or Aliivibrio_sp._A26_bc70__testmultiplegenomes.RAST.CDS.3149 | -
R_rxn02314: ATP D tagatose 6 phosphate 1 phosphotransferase | ATP + D-Tagatose 6-phosphate <-> H+ + ADP + D-Tagatose 1,6-biphosphate | cytosol | 2.7.1.11, 2.7.1.144, 2.7.1.56 | Aliivibrio_sp._A26_bc70__testmultiplegenomes.RAST.CDS.346 | -
R_rxn02596: R03634 | H2O + Stachyose -> D-Galactose + Raffinose | cytosol | 3.2.1.22 | Aliivibrio_sp._A26_bc70__testmultiplegenomes.RAST.CDS.1268 | -
R_rxn00808: ATP D galactose 1 phosphotransferase | ATP + D-Galactose -> H+ + ADP + Alpha-D-Galactose 1-phosphate | cytosol | 2.7.1.6 | Aliivibrio_sp._A26_bc70__testmultiplegenomes.RAST.CDS.3150 | -
R_rxn00355: UTP alpha D galactose 1 phosphate uridylyltransferase | UTP + Alpha-D-Galactose 1-phosphate -> Diphosphate + UDPgalactose | cytosol | 2.7.7.10 | Aliivibrio_sp._A26_bc70__testmultiplegenomes.RAST.CDS.3149 or Aliivibrio_sp._A26_bc70__testmultiplegenomes.RAST.CDS.2861 | -
R_rxn00817: melibiose galactohydrolase | H2O + Melibiose <-> D-Glucose + D-Galactose | cytosol | 3.2.1.22 | Aliivibrio_sp._A26_bc70__testmultiplegenomes.RAST.CDS.1268 | -
R_rxn00818: Raffinose galactohydrolase | H2O + Raffinose -> D-Galactose + Sucrose | cytosol | 3.2.1.22 | Aliivibrio_sp._A26_bc70__testmultiplegenomes.RAST.CDS.1268 | -
R_rxn03504: N acetyl D galactosamine 6 phosphate amidohydrolase | H2O + N Acetyl D galactosamine 6 phosphate C8H16NO9P <-> Acetate + D Galactosamine 6 phosphate C6H14NO8P | cytosol | 3.5.1.25 | Aliivibrio_sp._A26_bc70__testmultiplegenomes.RAST.CDS.2057 or Aliivibrio_sp._A26_bc70__testmultiplegenomes.RAST.CDS.2216 | -
R_rxn03838: R05549 | H2O + Mannotriose (beta-1,4) -> D-Galactose + Melibiose | cytosol | 3.2.1.22 | Aliivibrio_sp._A26_bc70__testmultiplegenomes.RAST.CDS.1268 | -
R_rxn06934: Protein Npai phosphohistidine sugar Npai phosphotransferase | nprsphis + Galactitol <-> Galactitol 1-phosphate + phis | cytosol | 2.7.1.69 | Aliivibrio_sp._A26_bc70__testmultiplegenomes.RAST.CDS.4229 or Aliivibrio_sp._A26_bc70__testmultiplegenomes.RAST.CDS.3227 or (Aliivibrio_sp._A26_bc70__testmultiplegenomes.RAST.CDS.3069 or Aliivibrio_sp._A26_bc70__testmultiplegenomes.RAST.CDS.3872) | -

Genes: Aliivibrio_sp._A26_bc70__testmultiplegenomes.RAST.CDS.2695, Aliivibrio_sp._A26_bc70__testmultiplegenomes.RAST.CDS.2700, Aliivibrio_sp._A26_bc70__testmultiplegenomes.RAST.CDS.3148, Aliivibrio_sp._A26_bc70__testmultiplegenomes.RAST.CDS.2880, Aliivibrio_sp._A26_bc70__testmultiplegenomes.RAST.CDS.3149, Aliivibrio_sp._A26_bc70__testmultiplegenomes.RAST.CDS.2861, Aliivibrio_sp._A26_bc70__testmultiplegenomes.RAST.CDS.3150, Aliivibrio_sp._A26_bc70__testmultiplegenomes.RAST.CDS.1268, Aliivibrio_sp._A26_bc70__testmultiplegenomes.RAST.CDS.346, Aliivibrio_sp._A26_bc70__testmultiplegenomes.RAST.CDS.2057, Aliivibrio_sp._A26_bc70__testmultiplegenomes.RAST.CDS.2216, Aliivibrio_sp._A26_bc70__testmultiplegenomes.RAST.CDS.4229, Aliivibrio_sp._A26_bc70__testmultiplegenomes.RAST.CDS.3227, Aliivibrio_sp._A26_bc70__testmultiplegenomes.RAST.CDS.3069, Aliivibrio_sp._A26_bc70__testmultiplegenomes.RAST.CDS.3872